Phosphatidylcholine Biosynthesis PC(22:1(13Z)/22:4(7Z,10Z,13Z,16Z)) (SMP0080831, PW081847)

Organism: Bos taurus
Category: Metabolite Pathway / Metabolic
Propagated by homology from SMP0014847

Description
Phosphatidylcholines (PC) are a class of phospholipids that incorporate a phosphocholine headgroup into a diacylglycerol backbone. They are the most abundant phospholipid in eukaryotic cell membranes and has both structural and signalling roles. In eukaryotes, there exist two phosphatidylcholine biosynthesis pathways: the Kennedy pathway and the methylation pathway. The Kennedy pathway begins with the direct phosphorylation of free choline into phosphocholine followed by conversion into CDP-choline and subsequently phosphatidylcholine. It is the major synthesis route in animals. The methylation pathway involves the 3 successive methylations of phosphatidylethanolamine to form phosphatidylcholine. The first reaction of the Kennedy pathway involves the cytosol-localized enzyme choline/ethanolamine kinase catalyzing the conversion of choline into phosphocholine. Second, choline-phosphate cytidylyltransferase, localized to the endoplasmic reticulum membrane, catalyzes the conversion of phosphocholine to CDP-choline. Last, choline/ethanolaminephosphotransferase catalyzes phosphatidylcholine biosynthesis from CDP-choline. It requires either magnesium or manganese ions as cofactors. A parallel Kennedy pathway forms phosphatidylethanolamine from ethanolamine - the only difference being a different enzyme, ethanolamine-phosphate cytidylyltransferase, catalyzing the second step. Phosphatidylethanolamine is also synthesized from phosphatidylserine in the mitochondrial membrane by phosphatidylserine decarboxylase. Phosphatidylethanolamine funnels into the methylation pathway in which phosphatidylethanolamine N-methyltransferase (PEMT) then catalyzes three sequential N-methylation steps to convert phosphatidylethanolamine to phosphatidylcholine. PEMT uses S-adenosyl-L-methionine as a methyl donor.

Reactions
1. PS(22:1(13Z)/22:4(7Z,10Z,13Z,16Z)) => PE(22:1(13Z)/22:4(7Z,10Z,13Z,16Z)) + Carbon dioxide; enzyme: Phosphatidylserine decarboxylase proenzyme, mitochondrial (PISD)
2. Transport: PE(22:1(13Z)/22:4(7Z,10Z,13Z,16Z)) [Mitochondrial Inner Membrane] => PE(22:1(13Z)/22:4(7Z,10Z,13Z,16Z)) [Mitochondrial membrane]
3. Transport: PE(22:1(13Z)/22:4(7Z,10Z,13Z,16Z)) [Endoplasmic Reticulum Membrane] => PE(22:1(13Z)/22:4(7Z,10Z,13Z,16Z)) [Mitochondrial membrane]
4. PE(22:1(13Z)/22:4(7Z,10Z,13Z,16Z)) + S-Adenosylmethionine => S-Adenosylhomocysteine + PE-NMe(22:1(13Z)/22:4(7Z,10Z,13Z,16Z)); enzyme: Phosphatidylethanolamine N-methyltransferase (PEMT)
5. PE-NMe(22:1(13Z)/22:4(7Z,10Z,13Z,16Z)) + S-Adenosylmethionine => PE-NMe2(22:1(13Z)/22:4(7Z,10Z,13Z,16Z)) + S-Adenosylhomocysteine; enzyme: Phosphatidylethanolamine N-methyltransferase (PEMT); EC 2.1.1.71
6. PE-NMe2(22:1(13Z)/22:4(7Z,10Z,13Z,16Z)) + S-Adenosylmethionine => S-Adenosylhomocysteine + PC(22:1(13Z)/22:4(7Z,10Z,13Z,16Z)); enzyme: Phosphatidylethanolamine N-methyltransferase (PEMT); EC 2.1.1.71
7. Transport: PC(22:1(13Z)/22:4(7Z,10Z,13Z,16Z)) [Endoplasmic Reticulum Membrane] => PC(22:1(13Z)/22:4(7Z,10Z,13Z,16Z)) [Mitochondrial membrane]
8. Ethanolamine + Adenosine triphosphate => Adenosine diphosphate + Hydrogen Ion + O-Phosphoethanolamine; enzyme: Choline kinase alpha (CHKA); EC 2.7.1.82
9. Cytidine triphosphate + O-Phosphoethanolamine => CDP-Ethanolamine + Pyrophosphate; enzyme: Ethanolamine-phosphate cytidylyltransferase (PCYT2); EC 2.7.7.14
10. CDP-Ethanolamine + DG(22:1(13Z)/22:4(7Z,10Z,13Z,16Z)/0:0) => Cytidine monophosphate + PE(22:1(13Z)/22:4(7Z,10Z,13Z,16Z)); enzyme: Ethanolaminephosphotransferase 1 (SELENOI)
11. Choline + Adenosine triphosphate => Adenosine diphosphate + Phosphorylcholine; enzyme: Choline kinase alpha (CHKA)
12. Cytidine triphosphate + Phosphorylcholine => CDP-Choline + Pyrophosphate; enzyme: Ethanolamine-phosphate cytidylyltransferase (PCYT2); EC 2.7.7.15
13. DG(22:1(13Z)/22:4(7Z,10Z,13Z,16Z)/0:0) + CDP-Choline => Cytidine monophosphate + Hydrogen Ion + PC(22:1(13Z)/22:4(7Z,10Z,13Z,16Z)); enzyme: Ethanolaminephosphotransferase 1 (SELENOI)

Proteins
Phosphatidylethanolamine N-methyltransferase (PEMT, Q7YRH6); Phosphatidylserine decarboxylase proenzyme, mitochondrial (PISD, Q58DH2); Ethanolamine-phosphate cytidylyltransferase (PCYT2, Q5EA75); Choline kinase alpha (CHKA, F1MI39); Ethanolaminephosphotransferase 1 (SELENOI, Q17QM4)

Metabolites
Adenosine diphosphate; Adenosine triphosphate; CDP-Choline; CDP-Ethanolamine; Carbon dioxide; Choline; Cytidine monophosphate; Cytidine triphosphate; DG(22:1(13Z)/22:4(7Z,10Z,13Z,16Z)/0:0); Ethanolamine; Hydrogen Ion; O-Phosphoethanolamine; PC(22:1(13Z)/22:4(7Z,10Z,13Z,16Z)); PE(22:1(13Z)/22:4(7Z,10Z,13Z,16Z)); PE-NMe(22:1(13Z)/22:4(7Z,10Z,13Z,16Z)); PE-NMe2(22:1(13Z)/22:4(7Z,10Z,13Z,16Z)); PS(22:1(13Z)/22:4(7Z,10Z,13Z,16Z)); Phosphorylcholine; Pyrophosphate; S-Adenosylhomocysteine; S-Adenosylmethionine

References
PMID 16305752, PMID 19393038, PMID 6859873